Path2Models BMID000000141155: Reactions with no subsystem (part 2 of 7)
Organism: Burkholderia cenocepacia (strain HI2424)
905 reactions and 853 genes.

109. MNXR38093_i, EC 2.3.1.191
   H(+) + UDP-2,3-bis(3-hydroxytetradecanoyl)-D-glucosamine(2-) + holo-[acyl-carrier protein] ⇌ UDP-3-O-[(3R)-3-hydroxytetradecanoyl]-D-glucosamine(1-) + an (3R)-3-hydroxymyristoyl-[acp]  (intracellular)
   Genes: MetaCyc_GHR7_2059_MONOMER

110. MNXR38095_i, EC 2.3.1.129
   UDP-N-acetyl-alpha-D-glucosamine(2-) + an (3R)-3-hydroxymyristoyl-[acp] ⇌ UDP-3-O-[(3R)-3-hydroxytetradecanoyl]-N-acetyl-alpha-D-glucosamine + holo-[acyl-carrier protein]  (intracellular)
   Genes: MetaCyc_GHR7_2057_MONOMER

111. MNXR37479_i
   intracellular S0 + holo-[acyl-carrier protein] ⇌ a perthiol + intracellular S0  (intracellular)

112. MNXR37480_i
   a DsrEFH complex + a perthiol ⇌ [DsrEFH complex] persulfide + holo-[acyl-carrier protein]  (intracellular)

113. MNXR21810_i
   a DsrEFH complex + [DsrC] persulfide ⇌ [DsrEFH complex] persulfide + a DsrC sulfur carrier protein  (intracellular)

114. MNXR21792_i
   a DsrC protein with an intramolecular disulfide bond ⇌ a DsrC sulfur carrier protein  (intracellular)

115. MNXR21790_i, EC 1.8.99.1
   3 H2O + [DsrC] persulfide ⇌ HSO(3)(-) + a DsrC sulfur carrier protein  (intracellular)
   Genes: MetaCyc_GHR7_2544_MONOMER

116. MNXR55404_i, EC 1.14.14.5
   H(+) + H2O + glycolaldehyde + flavin mononucleotide + HSO(3)(-) ⇌ 2-hydroxyethane-1-sulfonate + FMNH2 + dioxygen  (intracellular)
   Genes: MetaCyc_GHR7_3603_MONOMER or MetaCyc_GHR7_4330_MONOMER or MetaCyc_GHR7_4507_MONOMER or MetaCyc_GHR7_1607_MONOMER

117. MNXR55407_i, EC 1.14.14.5
   H(+) + butanal + H2O + flavin mononucleotide + HSO(3)(-) ⇌ FMNH2 + dioxygen + butane-1-sulfonate  (intracellular)

118. MNXR23444_i, EC 1.14.99.40
   H(+) + NADH(2-) + FMNH2 + dioxygen ⇌ 5,6-dimethylbenzimidazole + D-erythrose 4-phosphate(2-) + unknown + NAD(+)  (intracellular)
   Genes: MetaCyc_GHR7_848_MONOMER

119. MNXR24134_i
   selenophosphate + tRNA containing 5-methylaminomethyl-2-thiouridylate ⇌ tRNA containing 5-methylaminomethyl-2-selenouridine + unknown  (intracellular)
   Genes: MetaCyc_GHR7_1638_MONOMER

120. MNXR23952_i, EC 1.3.1.9
   H(+) + NADH(2-) + a trans dodec-2-enoyl-[acp] ⇌ a dodecanoyl-[acp] + NAD(+)  (intracellular)

121. MNXR23876_i, EC 1.3.1.39
   H(+) + NADPH + a trans dodec-2-enoyl-[acp] ⇌ NADP(+) + a dodecanoyl-[acp]  (intracellular)

122. Acyl-[acyl-carrier protein]:NADP+ oxidoreductase (MNXR56664_i), EC 1.3.1.10, 1.3.1.39
   H(+) + a trans-2-enoyl-[acyl-carrier protein] + NADPH ⇌ NADP(+) + acyl-[acyl-carrier protein]  (intracellular)
   Genes: MetaCyc_GHR7_4943_MONOMER
   KEGG R01404

123. MNXR61508_i, EC 2.3.1.41
   CO(2) + a 3-oxoacyl-[acp] + holo-[acyl-carrier protein] ⇌ a malonyl-[acp] + acyl-[acyl-carrier protein]  (intracellular)
   Genes: MetaCyc_GHR7_805_MONOMER or MetaCyc_GHR7_1154_MONOMER or MetaCyc_GHR7_1158_MONOMER or MetaCyc_GHR7_2837_MONOMER

124. MNXR37883_i, EC 2.3.1.41
   CO(2) + a 3-oxo-dodecanoyl-[acp] + holo-[acyl-carrier protein] ⇌ a decanoyl-[acp] + a malonyl-[acp]  (intracellular)
   Genes: MetaCyc_GHR7_1154_MONOMER or MetaCyc_GHR7_1158_MONOMER or MetaCyc_GHR7_2837_MONOMER

125. MNXR63795_i, EC 2.3.1.41
   H(+) + a decanoyl-[acp] + malonyl-CoA ⇌ CoA + CO(2) + a 3-oxo-dodecanoyl-[acp]  (intracellular)
   Genes: MetaCyc_GHR7_805_MONOMER or MetaCyc_GHR7_4369_MONOMER or MetaCyc_GHR7_5857_MONOMER or MetaCyc_GHR7_112_MONOMER or MetaCyc_GHR7_567_MONOMER or MetaCyc_GHR7_1154_MONOMER or MetaCyc_GHR7_1158_MONOMER or MetaCyc_GHR7_1954_MONOMER or MetaCyc_GHR7_2837_MONOMER

126. MNXR23874_i, EC 1.1.1.100
   H(+) + NADPH + a 3-oxo-dodecanoyl-[acp] ⇌ a (R)-3-hydroxydodecanoyl-[acp] + NADP(+)  (intracellular)

127. MNXR23875_i, EC 4.2.1.59
   H2O + a trans dodec-2-enoyl-[acp] ⇌ a (R)-3-hydroxydodecanoyl-[acp]  (intracellular)

128. MNXR21512_i, EC 1.3.1.10
   H(+) + an enoylpimelyl-[acp] methyl ester + NADPH ⇌ a pimelyl-[acp] methyl ester + NADP(+)  (intracellular)
   Genes: MetaCyc_GHR7_4943_MONOMER

129. MNXR21513_i, EC 3.1.1.85
   H(+) + a pimelyl-[acp] + methanol ⇌ a pimelyl-[acp] methyl ester + H2O  (intracellular)

130. MNXR20967_i, EC 1.3.1.10
   H(+) + a trans-Δ3-cis-Δ7-tetradecenoyl-[acp] + NADPH ⇌ a cis-Δ7-tetradecenoyl-[acp] + NADP(+)  (intracellular)
   Genes: MetaCyc_GHR7_4943_MONOMER

131. MNXR37316_i, EC 2.3.1.41
   a 3-oxo-cis-Δ9-hexadecenoyl-[acp] + CO(2) + holo-[acyl-carrier protein] ⇌ a cis-Δ7-tetradecenoyl-[acp] + a malonyl-[acp]  (intracellular)
   Genes: MetaCyc_GHR7_1154_MONOMER or MetaCyc_GHR7_1158_MONOMER or MetaCyc_GHR7_2837_MONOMER

132. MNXR64018_i, EC 2.3.1.41
   a cis-delta19-C38:1-[acp] + a malonyl-[acp] ⇌ a cis-delta21-3-oxo-C40:1-[acp] + CO(2) + holo-[acyl-carrier protein]  (intracellular)
   Genes: MetaCyc_GHR7_1154_MONOMER or MetaCyc_GHR7_1158_MONOMER or MetaCyc_GHR7_2837_MONOMER

133. MNXR64043_i, EC 1.1.1.100
   H(+) + a cis-delta21-3-oxo-C40:1-[acp] + NADPH ⇌ a cis-delta21-3-hydroxyC40:1-[acp] + NADP(+)  (intracellular)

134. MNXR21508_i, EC 1.3.1.10
   H(+) + an enoylglutaryl-[acp] methyl ester + NADPH ⇌ a glutaryl-[acp] methyl ester + NADP(+)  (intracellular)
   Genes: MetaCyc_GHR7_4943_MONOMER

135. MNXR37413_i, EC 2.3.1.41
   a 3-oxo-pimelyl-[acp] methyl ester + CO(2) + holo-[acyl-carrier protein] ⇌ a glutaryl-[acp] methyl ester + a malonyl-[acp]  (intracellular)
   Genes: MetaCyc_GHR7_1154_MONOMER or MetaCyc_GHR7_1158_MONOMER or MetaCyc_GHR7_2837_MONOMER

136. MNXR37880_i, EC 2.3.1.41
   CO(2) + a 3-oxo-hexanoyl-[acp] + holo-[acyl-carrier protein] ⇌ a butyryl-[acp] + a malonyl-[acp]  (intracellular)
   Genes: MetaCyc_GHR7_1154_MONOMER or MetaCyc_GHR7_1158_MONOMER or MetaCyc_GHR7_2837_MONOMER

137. MNXR63792_i, EC 2.3.1.41
   H(+) + a butyryl-[acp] + malonyl-CoA ⇌ CoA + CO(2) + a 3-oxo-hexanoyl-[acp]  (intracellular)
   Genes: MetaCyc_GHR7_805_MONOMER or MetaCyc_GHR7_4369_MONOMER or MetaCyc_GHR7_5857_MONOMER or MetaCyc_GHR7_112_MONOMER or MetaCyc_GHR7_567_MONOMER or MetaCyc_GHR7_1154_MONOMER or MetaCyc_GHR7_1158_MONOMER or MetaCyc_GHR7_1954_MONOMER or MetaCyc_GHR7_2837_MONOMER

138. MNXR23864_i, EC 1.1.1.100
   H(+) + NADPH + a 3-oxo-hexanoyl-[acp] ⇌ an (R)-3-hydroxyhexanoyl-[acp] + NADP(+)  (intracellular)
   Genes: MetaCyc_GHR7_4369_MONOMER or MetaCyc_GHR7_5857_MONOMER or MetaCyc_GHR7_112_MONOMER or MetaCyc_GHR7_567_MONOMER or MetaCyc_GHR7_1156_MONOMER or MetaCyc_GHR7_1954_MONOMER or MetaCyc_GHR7_2488_MONOMER

139. MNXR23865_i, EC 4.2.1.59
   H2O + a trans hex-2-enoyl-[acp] ⇌ an (R)-3-hydroxyhexanoyl-[acp]  (intracellular)

140. MNXR5632_i, EC 1.1.1.-, 1.1.1.42
   H(+) + oxalatosuccinate(3-) + NADPH ⇌ D-threo-isocitrate(3-) + NADP(+)  (intracellular)
   Genes: MetaCyc_GHR7_2593_MONOMER

141. MNXR3069_i, EC 1.1.1.42
   D-threo-isocitrate(3-) + NADP(+) ⇌ CO(2) + 2-oxoglutarate + NADPH  (intracellular)
   Genes: MetaCyc_GHR7_2593_MONOMER

142. MNXR19607_i, EC 1.2.4.2
   2 H(+) + a [2-oxoglutarate dehydrogenase E2 protein] N6-lipoyl-L-lysine + 2-oxoglutarate ⇌ a [2-oxoglutarate dehydrogenase E2 protein] N6-S-succinyldihydrolipoyl-L-lysine + CO(2)  (intracellular)
   Genes: MetaCyc_GHR7_1549_MONOMER

143. MNXR63852_i, EC 2.3.1.61
   H(+) + a [2-oxoglutarate dehydrogenase E2 protein] N6-dihydrolipoyl-L-lysine + succinyl-CoA ⇌ CoA + a [2-oxoglutarate dehydrogenase E2 protein] N6-S-succinyldihydrolipoyl-L-lysine  (intracellular)
   Genes: MetaCyc_GHR7_1550_MONOMER or MetaCyc_GHR7_2194_MONOMER

144. MNXR62394_i, EC 1.2.5.1
   H2O + pyruvate + L-glutamine residue ⇌ CO(2) + an ubiquinol + acetate  (intracellular)
   Genes: MetaCyc_GHR7_3448_MONOMER

145. MNXR61449_i, EC 1.10.2.2
   2 a reduced c-type cytochrome + L-glutamine residue ⇌ an ubiquinol + 2 ferricytochrome c  (intracellular)
   Genes: MetaCyc_GHR7_456_MONOMER

146. MNXR21696_i, EC 2.1.1.64
   H(+) + an ubiquinol + S-adenosyl-L-homocysteine ⇌ S-adenosyl-L-methionine + a demethylated ubiquinol  (intracellular)
   Genes: MetaCyc_GHR7_1069_MONOMER

147. MNXR57399_i, EC 2.1.1.189
   H(+) + 5-methyluracil747 in 23S rRNA + S-adenosyl-L-homocysteine ⇌ uracil747 in 23S rRNA + S-adenosyl-L-methionine  (intracellular)
   Genes: MetaCyc_GHR7_1863_MONOMER

148. MNXR63937_i
   S-adenosyl-L-homocysteine + a protein containing methylthiolated aspartate ⇌ S-adenosyl-L-methionine + protein polypeptide chain  (intracellular)
   Genes: MetaCyc_GHR7_1828_MONOMER

149. L-Leucyl-tRNA:protein leucyltransferase (MNXR59540_i), EC 2.3.2.6
   Leu-tRNA(Leu) + protein polypeptide chain ⇌ L-leucyl-protein + polynucleotide  (intracellular)
   Genes: MetaCyc_GHR7_1600_MONOMER
   KEGG R03813

150. MNXR61873_i, EC 3.1.1.29
   H2O + N-substituted aminoacyl-tRNA ⇌ an N-substituted amino acid + polynucleotide  (intracellular)
   Genes: MetaCyc_GHR7_2876_MONOMER

151. MNXR63853_i
   polynucleotide ⇌ tRNA containing 5,6-dihydrouridine  (intracellular)
   Genes: MetaCyc_GHR7_1613_MONOMER

152. MNXR63935_i, EC 2.5.1.75
   Dimethylallyl diphosphate + polynucleotide ⇌ diphosphate(3-) + a tRNA containing N6-dimethylallyladenosine  (intracellular)
   Genes: MetaCyc_GHR7_787_MONOMER

153. MNXR20784_i, EC 6.3.4.5
   H(+) + canavaninosuccinate + diphosphate(3-) + AMP ⇌ O-ureidohomoserine + ATP + L-aspartate(1-)  (intracellular)
   Genes: MetaCyc_GHR7_3785_MONOMER

154. N-Acyl-L-aspartate amidohydrolase (MNXR54127_i), EC 3.5.1.15
   H2O + N-acyl-L-aspartic acid ⇌ L-aspartate(1-) + fatty acid anion  (intracellular)
   Genes: MetaCyc_GHR7_6246_MONOMER or MetaCyc_GHR7_4499_MONOMER or MetaCyc_GHR7_5450_MONOMER or MetaCyc_GHR7_5505_MONOMER
   KEGG R00546

155. N-Acyl-D-amino acid amidohydrolase (MNXR7062_i), EC 3.5.1.81
   H2O + a N-acyl-D-amino acid ⇌ fatty acid anion + a D-amino acid  (intracellular)
   Genes: MetaCyc_GHR7_5105_MONOMER or MetaCyc_GHR7_2811_MONOMER
   KEGG R02192

156. Monocarboxylic acid amide amidohydrolase (MNXR35946_i), EC 3.5.1.4
   H2O + monocarboxylic acid amide ⇌ H(+) + NH4(+) + fatty acid anion  (intracellular)
   Genes: MetaCyc_GHR7_6002_MONOMER or MetaCyc_GHR7_3684_MONOMER or MetaCyc_GHR7_280_MONOMER or MetaCyc_GHR7_7000_MONOMER or MetaCyc_GHR7_3345_MONOMER or MetaCyc_GHR7_3584_MONOMER or MetaCyc_GHR7_4361_MONOMER or MetaCyc_GHR7_4703_MONOMER or MetaCyc_GHR7_4763_MONOMER or MetaCyc_GHR7_1053_MONOMER
   KEGG R03909

157. Acyl phosphate phosphohydrolase (MNXR6741_i), EC 3.6.1.7
   H(+) + fatty acid anion + phosphate ⇌ acyl monophosphate + H2O  (intracellular)
   Genes: MetaCyc_GHR7_5628_MONOMER
   KEGG R00539

158. aldehyde:NADP+ oxidoreductase (MNXR7114_i), EC 1.2.1.4, 1.2.1.5
   H2O + aldehyde + NADP(+) ⇌ 2 H(+) + NADPH + fatty acid anion  (intracellular)
   Genes: MetaCyc_GHR7_6121_MONOMER or MetaCyc_GHR7_6174_MONOMER or MetaCyc_GHR7_6756_MONOMER or MetaCyc_GHR7_6799_MONOMER or MetaCyc_GHR7_6805_MONOMER or MetaCyc_GHR7_3534_MONOMER or MetaCyc_GHR7_3856_MONOMER or MetaCyc_GHR7_4211_MONOMER or MetaCyc_GHR7_5345_MONOMER or MetaCyc_GHR7_5375_MONOMER or MetaCyc_GHR7_5401_MONOMER or MetaCyc_GHR7_5715_MONOMER or MetaCyc_GHR7_1804_MONOMER or MetaCyc_GHR7_2652_MONOMER or MetaCyc_GHR7_3143_MONOMER or MetaCyc_GHR7_3214_MONOMER
   KEGG R00634

159. 1,2-Diacyl-sn-glycerol acylhydrolase (MNXR59385_i), EC 3.1.1.-, 3.1.1.3
   H2O + 1,2-diacyl-sn-glycerol ⇌ H(+) + 2-acylglycerol + fatty acid anion  (intracellular)
   KEGG R02688

160. MNXR63184_i
   2-acylglycerol ⇌ a monoacylglycerol  (intracellular)

161. Aldehyde:oxygen oxidoreductase (MNXR7225_i), EC 1.2.3.1
   H2O + aldehyde + dioxygen ⇌ H(+) + hydrogen peroxide + fatty acid anion  (intracellular)
   Genes: MetaCyc_GHR7_4911_MONOMER or MetaCyc_GHR7_5461_MONOMER
   KEGG R00635

162. MNXR63220_i, EC 1.2.1.3
   H2O + fatty aldehyde + NAD(+) ⇌ H(+) + NADH(2-) + fatty acid anion  (intracellular)
   Genes: MetaCyc_GHR7_5984_MONOMER or MetaCyc_GHR7_5131_MONOMER or MetaCyc_GHR7_138_MONOMER or MetaCyc_GHR7_2487_MONOMER or MetaCyc_GHR7_3061_MONOMER

163. MNXR23951_i, EC 1.3.1.9
   H(+) + NADH(2-) + a trans-Δ2-decenoyl-[acp] ⇌ a decanoyl-[acp] + NAD(+)  (intracellular)

164. MNXR23872_i, EC 1.3.1.39
   H(+) + NADPH + a trans-Δ2-decenoyl-[acp] ⇌ NADP(+) + a decanoyl-[acp]  (intracellular)

165. MNXR1262_i
   H(+) + cobalt-precorrin-6A + NADPH ⇌ cobalt-precorrin-6B + NADP(+)  (intracellular)
   Genes: MetaCyc_GHR7_1723_MONOMER

166. MNXR17541_i, EC 2.1.1.-
   H(+) + S-adenosyl-L-homocysteine + cobalt-precorrin-7 ⇌ S-adenosyl-L-methionine + cobalt-precorrin-6B  (intracellular)

167. MNXR24120_i, EC 2.4.99.17
   2 H(+) + an epoxyqueuosine34 in tRNA + adenine + L-methionine zwitterion ⇌ a 7-aminomethyl-7-deazaguanosine34 in tRNA + S-adenosyl-L-methionine  (intracellular)
   Genes: MetaCyc_GHR7_746_MONOMER

168. MNXR63854_i, EC 2.4.2.29
   7-ammoniomethyl-7-deazaguanine + a guanine34 in tRNA ⇌ a 7-aminomethyl-7-deazaguanosine34 in tRNA + guanine  (intracellular)
   Genes: MetaCyc_GHR7_745_MONOMER

169. MNXR62085_i, EC 2.4.2.29
   H(+) + queuine + a guanine34 in tRNA ⇌ guanine + queuosine at position 34 of a tRNA  (intracellular)
   Genes: MetaCyc_GHR7_745_MONOMER

170. MNXR49556_i
   an epoxyqueuosine34 in tRNA ⇌ queuosine at position 34 of a tRNA  (intracellular)
   Genes: MetaCyc_GHR7_2631_MONOMER

171. MNXR24172_i, EC 3.2.2.1
   H2O + guanosine ⇌ aldehydo-D-ribose + guanine  (intracellular)

172. MNXR62118_i, EC 2.7.1.15
   H(+) + ADP + D-ribose 5-phosphate ⇌ aldehydo-D-ribose + ATP  (intracellular)
   Genes: MetaCyc_GHR7_6206_MONOMER or MetaCyc_GHR7_6375_MONOMER or MetaCyc_GHR7_1656_MONOMER

173. MNXR6175_i, EC 3.2.2.3
   H2O + uridine ⇌ uracil + aldehydo-D-ribose  (intracellular)
   Genes: MetaCyc_GHR7_5338_MONOMER

174. MNXR5507_i, EC 3.2.2.-
   H2O + cytidine ⇌ aldehydo-D-ribose + cytosine  (intracellular)

175. MNXR20082_i, EC 3.2.2.7
   H2O + adenosine ⇌ adenine + aldehydo-D-ribose  (intracellular)
   Genes: MetaCyc_GHR7_5338_MONOMER

176. MNXR22786_i
   H(+) + ribose-1-arsenate + dihydrolipoate ⇌ lipoate + aldehydo-D-ribose + arsenite(1-)  (intracellular)
   Genes: MetaCyc_GHR7_5772_MONOMER

177. MNXR24255_i
   beta-D-ribose ⇌ aldehydo-D-ribose  (intracellular)

178. MNXR24028_i, EC 1.20.4.1
   H2O + arsenite(1-) + an oxidized glutaredoxin ⇌ a reduced glutaredoxin + arsenate(2-)  (intracellular)
   Genes: MetaCyc_GHR7_5772_MONOMER

179. MNXR20655_i, EC 1.8.4.-
   2 glutathione + an oxidized glutaredoxin ⇌ glutathione disulfide(2-) + a reduced glutaredoxin  (intracellular)

180. MNXR62674_i, EC 1.8.4.9
   3 H(+) + selenous acid + AMP + glutathione disulfide(2-) ⇌ 2 H(+) + adenosine 5'-phosphoselenate + 2 glutathione  (intracellular)

181. S-(2-Hydroxyacyl)glutathione hydrolase (MNXR59599_i), EC 3.1.2.6
   H2O + S-(2-hydroxyacyl)glutathione ⇌ glutathione + 2-hydroxy carboxylate  (intracellular)
   Genes: MetaCyc_GHR7_1324_MONOMER
   KEGG R04090

182. MNXR62701_i
   H(+) + NADPH + selenodiglutathione(2-) ⇌ H(+) + NADP(+) + glutathione + glutathioselenol(1-)  (intracellular)

183. MNXR62703_i
   H(+) + NADPH + glutathioselenol(1-) ⇌ NADP(+) + glutathione + hydrogen selenide  (intracellular)

184. MNXR23095_i
   glutathione + intracellular S0 ⇌ S-sulfanylglutathionate(1-)  (intracellular)

185. MNXR37333_i
   2 H(+) + 2 S-sulfanylglutathionate(1-) ⇌ bisorganyltrisulfane + hydrogen sulfide  (intracellular)

186. MNXR37478_i
   a DsrC protein with an intramolecular disulfide bond + hydrogen sulfide ⇌ [DsrC] persulfide  (intracellular)

187. MNXR21811_i, EC 1.8.99.1
   3 H2O + [DsrC] persulfide ⇌ HSO(3)(-) + a DsrC protein with an intramolecular disulfide bond  (intracellular)
   Genes: MetaCyc_GHR7_2544_MONOMER

188. MNXR61826_i
   2 H(+) + (3E)-2-oxohex-3-enedioate + HSO(3)(-) ⇌ H(+) + a sulfo-aldehyde intermediate + H2O  (intracellular)

189. MNXR61825_i, EC 1.13.11.-
   H(+) + a sulfo-aldehyde intermediate ⇌ 2,3-dihydroxybenzenesulfonate + dioxygen  (intracellular)

190. R09996 (MNXR21517_i)
   dioxygen + dinitrogen ⇌ 2 nitric oxide  (intracellular)
   KEGG R09996

191. MNXR63083_i, EC 1.7.2.-
   3 H(+) + a reduced c-type cytochrome + nitric oxide ⇌ ferricytochrome c + hydroxylamine  (intracellular)

192. MNXR62554_i, EC 1.7.2.4
   H2O + 2 ferricytochrome c + dinitrogen ⇌ 2 H(+) + 2 a reduced c-type cytochrome + dinitrogen oxide  (intracellular)

193. MNXR62050_i, EC 1.7.2.5
   H2O + 2 ferricytochrome c + dinitrogen oxide ⇌ 2 H(+) + 2 a reduced c-type cytochrome + 2 nitric oxide  (intracellular)

194. MNXR61976_i, EC 1.7.2.-
   H2O + 2 ferricytochrome c + hydroxylamine ⇌ 5 H(+) + nitrite + 2 a reduced c-type cytochrome  (intracellular)

195. MNXR63084_i
   a reduced c-type cytochrome + an oxidized cytochrome c554 ⇌ a reduced cytochrome c554 + ferricytochrome c  (intracellular)

196. MNXR61471_i, EC 1.7.2.2
   7 H(+) + nitrite + 6 a reduced c-type cytochrome ⇌ NH4(+) + 2 H2O + 6 ferricytochrome c  (intracellular)
   Genes: MetaCyc_GHR7_2544_MONOMER

197. MNXR62051_i, EC 1.7.2.1
   H2O + nitric oxide + ferricytochrome c ⇌ 2 H(+) + nitrite + a reduced c-type cytochrome  (intracellular)
   Genes: MetaCyc_GHR7_2544_MONOMER

198. MNXR61999_i, EC 1.1.2.3
   (S)-lactate + 2 ferricytochrome c ⇌ 2 a reduced c-type cytochrome + pyruvate  (intracellular)
   Genes: MetaCyc_GHR7_4210_MONOMER

199. MNXR61914_i, EC 1.9.3.1
   2 H2O + 4 ferricytochrome c ⇌ 4 a reduced c-type cytochrome + dioxygen  (intracellular)
   Genes: MetaCyc_GHR7_6623_MONOMER or MetaCyc_GHR7_2125_MONOMER or MetaCyc_GHR7_2126_MONOMER or MetaCyc_GHR7_2914_MONOMER or MetaCyc_GHR7_2127_MONOMER or MetaCyc_GHR7_2918_MONOMER

200. (S)-2-Hydroxy-acid:oxygen 2-oxidoreductase (MNXR14788_i), EC 1.1.3.15
   hydrogen peroxide + a 2-oxocarboxylate ⇌ a (2S)-2-hydroxycarboxylate + dioxygen  (intracellular)
   Genes: MetaCyc_GHR7_5109_MONOMER
   KEGG R01341

201. sarcosine:oxygen oxidoreductase (deaminating) (MNXR8029_i), EC 1.4.3.19
   H2O + sarcosine + dioxygen ⇌ hydrogen peroxide + methylammonium + glyoxylate  (intracellular)
   Genes: MetaCyc_GHR7_5223_MONOMER or MetaCyc_GHR7_5226_MONOMER
   KEGG R05862

202. MNXR3074_i, EC 4.1.3.1
   D-threo-isocitrate(3-) ⇌ succinate(2-) + glyoxylate  (intracellular)
   Genes: MetaCyc_GHR7_2098_MONOMER or MetaCyc_GHR7_4521_MONOMER

203. MNXR62931_i, EC 1.4.3.19
   H(+) + 2-iminoacetate + H2O ⇌ NH4(+) + glyoxylate  (intracellular)

204. MNXR21397_i, EC 6.3.1.-
   H(+) + diphosphate(3-) + N-acetylmuramoyl-L-alanyl-D-isoglutaminyl-N-(β-D-asparaginyl)-L-lysyl-D-alanyl-D-alanine-diphosphoundecaprenyl-N-acetylglucosamine + AMP ⇌ N-acetylmuramoyl-L-alanyl-D-isoglutaminyl-N-(β-D-asparatyl)-L-lysyl-D-alanyl-D-alanine-diphosphoundecaprenyl-N-acetylglucosamine + NH4(+) + ATP  (intracellular)
   Genes: MetaCyc_GHR7_1812_MONOMER

205. MNXR37222_i, EC 2.5.1.61
   4 H(+) + H2O + 4 porphobilinogen(1-) ⇌ 4 H(+) + 4 NH4(+) + hydroxymethylbilane  (intracellular)
   Genes: MetaCyc_GHR7_2494_MONOMER

206. MNXR32575_i, EC 4.2.1.75
   H2O + uroporphyrinogen III(8-) ⇌ hydroxymethylbilane  (intracellular)
   Genes: MetaCyc_GHR7_2493_MONOMER

207. MNXR61902_i, EC 3.5.1.44
   H2O + a [protein]-L-glutamine ⇌ NH4(+) + peptidyl-glutamate  (intracellular)
   Genes: MetaCyc_GHR7_265_MONOMER

208. MNXR62022_i, EC 3.1.1.61
   methanol + peptidyl-glutamate ⇌ a protein-L-glutamate--O5-methyl-ester + H2O  (intracellular)
   Genes: MetaCyc_GHR7_3865_MONOMER or MetaCyc_GHR7_4130_MONOMER or MetaCyc_GHR7_266_MONOMER

209. MNXR61903_i, EC 2.1.1.80
   S-adenosyl-L-methionine + peptidyl-glutamate ⇌ a protein-L-glutamate--O5-methyl-ester + S-adenosyl-L-homocysteine  (intracellular)
   Genes: MetaCyc_GHR7_3861_MONOMER or MetaCyc_GHR7_264_MONOMER

210. S-adenosyl-L-methionine:(E)-prop-1-ene-1,2,3-tricarboxylate 2'-O-methyltransferase (MNXR441_i), EC 2.1.1.144
   trans-aconitate(3-) + S-adenosyl-L-methionine ⇌ S-adenosyl-L-homocysteine + (2E)-3-(methoxycarbonyl)pent-2-enedioate(2-)  (intracellular)
   Genes: MetaCyc_GHR7_3464_MONOMER
   KEGG R05763

211. MNXR23725_i, EC 2.1.1.64
   H(+) + S-adenosyl-L-homocysteine + ubiquinol-10 ⇌ S-adenosyl-L-methionine + 3-demethylubiquinol-10  (intracellular)
   Genes: MetaCyc_GHR7_1069_MONOMER

212. MNXR1632_i, EC 2.1.1.64
   H(+) + S-adenosyl-L-homocysteine + ubiquinol-8 ⇌ S-adenosyl-L-methionine + 3-demethylubiquinol-8  (intracellular)
   Genes: MetaCyc_GHR7_4054_MONOMER or MetaCyc_GHR7_271_MONOMER or MetaCyc_GHR7_1069_MONOMER

213. MNXR62055_i, EC 1.14.-.-
   H2O + 3-demethylubiquinol-8 + an oxidized electron acceptor ⇌ 5-methoxy-2-methyl-3-octaprenylhydroquinone + AH2 + dioxygen  (intracellular)
   Genes: MetaCyc_GHR7_541_MONOMER

214. MNXR36762_i, EC 2.1.1.201
   H(+) + 5-methoxy-2-methyl-3-octaprenylhydroquinone + S-adenosyl-L-homocysteine ⇌ S-adenosyl-L-methionine + 6-methoxy-2-octaprenylhydroquinone  (intracellular)
   Genes: MetaCyc_GHR7_2803_MONOMER

215. MNXR36761_i, EC 1.14.13.-
   H2O + NADP(+) + 6-methoxy-2-octaprenylhydroquinone ⇌ H(+) + 2-methoxy-6-(all-trans-octaprenyl)phenol + dioxygen + NADPH  (intracellular)
   Genes: MetaCyc_GHR7_717_MONOMER

216. MNXR37261_i, EC 1.14.13.83
   H2O + NAD(+) + precorrin-3B ⇌ H(+) + NADH(2-) + precorrin-3A(7-) + dioxygen  (intracellular)
   Genes: MetaCyc_GHR7_1720_MONOMER

217. MNXR23950_i, EC 1.3.1.9
   H(+) + NADH(2-) + a trans oct-2-enoyl-[acp] ⇌ an octanoyl-[acp] + NAD(+)  (intracellular)

218. MNXR23869_i, EC 1.3.1.39
   H(+) + NADPH + a trans oct-2-enoyl-[acp] ⇌ NADP(+) + an octanoyl-[acp]  (intracellular)

219. MNXR63989_i, EC 2.3.1.181
   an octanoyl-[acp] + lipoylprotein ⇌ a [lipoyl-carrier protein] N6-octanoyl-L-lysine + holo-[acyl-carrier protein]  (intracellular)
   Genes: MetaCyc_GHR7_2959_MONOMER

220. MNXR63877_i
   ATP + octanoate + lipoylprotein ⇌ diphosphate(3-) + AMP + a [lipoyl-carrier protein] N6-octanoyl-L-lysine  (intracellular)

221. MNXR63990_i, EC 2.8.1.8
   2 5'-deoxyadenosine + 2 L-methionine zwitterion + a [lipoyl-carrier protein] N6-lipoyl-L-lysine ⇌ 2 S-adenosyl-L-methionine + a [lipoyl-carrier protein] N6-octanoyl-L-lysine + 2 hydrogen sulfide  (intracellular)
   Genes: MetaCyc_GHR7_1883_MONOMER or MetaCyc_GHR7_2958_MONOMER

222. MNXR23718_i, EC 2.1.1.64
   H(+) + ubiquinol-7 + S-adenosyl-L-homocysteine ⇌ S-adenosyl-L-methionine + 3-demethylubiquinol-7  (intracellular)

223. MNXR35271_i, EC 2.1.1.64
   H(+) + S-adenosyl-L-homocysteine + ubiquinol-9 ⇌ S-adenosyl-L-methionine + 3-demethylubiquinol-9  (intracellular)

224. MNXR13760_i, EC 2.1.1.64
   H(+) + S-adenosyl-L-homocysteine + ubiquinol-6 ⇌ S-adenosyl-L-methionine + 3-demethylubiquinol-6  (intracellular)
   Genes: MetaCyc_GHR7_1069_MONOMER

225. MNXR24277_i
   S-adenosyl-L-homocysteine + a methylated ribosomal protein L11 ⇌ S-adenosyl-L-methionine + a non-methylated ribosomal protein L11  (intracellular)
   Genes: MetaCyc_GHR7_625_MONOMER

226. MNXR9218_i, EC 2.1.1.195
   2 H(+) + S-adenosyl-L-homocysteine + cobalt-precorrin-6A ⇌ S-adenosyl-L-methionine + cobalt-precorrin-5B  (intracellular)
   Genes: MetaCyc_GHR7_1722_MONOMER

227. MNXR9226_i, EC 3.7.1.12
   H2O + cobalt-precorrin-5A ⇌ H(+) + cobalt-precorrin-5B + acetaldehyde  (intracellular)
   Genes: MetaCyc_GHR7_1717_MONOMER

228. MNXR62271_i, EC 1.1.5.5
   ethanol + L-glutamine residue ⇌ an ubiquinol + acetaldehyde  (intracellular)
   Genes: MetaCyc_GHR7_6522_MONOMER or MetaCyc_GHR7_6602_MONOMER or MetaCyc_GHR7_6789_MONOMER or MetaCyc_GHR7_3496_MONOMER or MetaCyc_GHR7_3611_MONOMER or MetaCyc_GHR7_3718_MONOMER or MetaCyc_GHR7_3878_MONOMER or MetaCyc_GHR7_4314_MONOMER or MetaCyc_GHR7_4478_MONOMER or MetaCyc_GHR7_4512_MONOMER or MetaCyc_GHR7_4597_MONOMER or MetaCyc_GHR7_4719_MONOMER or MetaCyc_GHR7_4741_MONOMER or MetaCyc_GHR7_4891_MONOMER or MetaCyc_GHR7_5165_MONOMER or MetaCyc_GHR7_5481_MONOMER or MetaCyc_GHR7_5806_MONOMER or MetaCyc_GHR7_5877_MONOMER or MetaCyc_GHR7_5915_MONOMER or MetaCyc_GHR7_506_MONOMER or MetaCyc_GHR7_664_MONOMER or MetaCyc_GHR7_1275_MONOMER or MetaCyc_GHR7_1376_MONOMER or MetaCyc_GHR7_1381_MONOMER or MetaCyc_GHR7_1822_MONOMER or MetaCyc_GHR7_2319_MONOMER or MetaCyc_GHR7_2357_MONOMER or MetaCyc_GHR7_2674_MONOMER or MetaCyc_GHR7_3175_MONOMER or MetaCyc_GHR7_3224_MONOMER

229. MNXR63900_i, EC 1.1.5.3
   L-glutamine residue + sn-glycerol 3-phosphate(2-) ⇌ an ubiquinol + glycerone phosphate  (intracellular)

230. MNXR61470_i, EC 1.5.5.1
   a reduced electron-transfer flavoprotein + L-glutamine residue ⇌ an ubiquinol + an oxidized electron-transfer flavoprotein  (intracellular)
   Genes: MetaCyc_GHR7_6360_MONOMER or MetaCyc_GHR7_1500_MONOMER

231. MNXR63948_i, EC 1.3.5.2, 1.3.99.11
   (S)-dihydroorotate + L-glutamine residue ⇌ an ubiquinol + orotate  (intracellular)
   Genes: MetaCyc_GHR7_1598_MONOMER

232. MNXR62045_i, EC 1.6.5.3
   5 H(+) + NADH(2-) + L-glutamine residue ⇌ 4 H(+) + an ubiquinol + NAD(+)  (intracellular)
   Genes: MetaCyc_GHR7_2302_MONOMER or MetaCyc_GHR7_2303_MONOMER or MetaCyc_GHR7_2305_MONOMER or MetaCyc_GHR7_2306_MONOMER or MetaCyc_GHR7_2307_MONOMER or MetaCyc_GHR7_2308_MONOMER or MetaCyc_GHR7_2309_MONOMER or MetaCyc_GHR7_2311_MONOMER or MetaCyc_GHR7_2312_MONOMER or MetaCyc_GHR7_2313_MONOMER or MetaCyc_GHR7_2314_MONOMER or MetaCyc_GHR7_2315_MONOMER

233. MNXR63906_i, EC 1.10.3.-
   4 H(+) + 2 H2O + 2 L-glutamine residue ⇌ 4 H(+) + 2 an ubiquinol + dioxygen  (intracellular)
   Genes: MetaCyc_GHR7_6492_MONOMER or MetaCyc_GHR7_6493_MONOMER or MetaCyc_GHR7_5558_MONOMER or MetaCyc_GHR7_5559_MONOMER or MetaCyc_GHR7_2889_MONOMER or MetaCyc_GHR7_2890_MONOMER

234. MNXR62587_i, EC 1.10.3.10, 1.10.3.11
   5 H(+) + 2 H2O + 2 L-glutamine residue ⇌ 5 H(+) + 2 an ubiquinol + dioxygen  (intracellular)
   Genes: MetaCyc_GHR7_6492_MONOMER or MetaCyc_GHR7_6493_MONOMER or MetaCyc_GHR7_5558_MONOMER or MetaCyc_GHR7_5559_MONOMER or MetaCyc_GHR7_2889_MONOMER or MetaCyc_GHR7_2890_MONOMER

235. MNXR64189_i, EC 1.3.5.1
   succinate(2-) + L-glutamine residue ⇌ an ubiquinol + fumarate(2-)  (intracellular)
   Genes: MetaCyc_GHR7_4008_MONOMER or MetaCyc_GHR7_4009_MONOMER or MetaCyc_GHR7_4010_MONOMER

236. MNXR22505_i, EC 4.3.2.1
   L-canavanine + fumarate(2-) ⇌ canavaninosuccinate  (intracellular)
   Genes: MetaCyc_GHR7_2498_MONOMER

237. MNXR20900_i, EC 1.14.12.13
   H(+) + NADH(2-) + 2-bromobenzoate + dioxygen ⇌ CO(2) + catechol + NAD(+) + bromide  (intracellular)
   Genes: MetaCyc_GHR7_6610_MONOMER

238. MNXR20899_i, EC 1.14.12.13
   H(+) + NADH(2-) + dioxygen + 2-fluorobenzoate ⇌ CO(2) + catechol + NAD(+) + fluoride  (intracellular)
   Genes: MetaCyc_GHR7_6610_MONOMER

239. MNXR63176_i, EC 1.14.12.13
   H(+) + NADH(2-) + dioxygen + 2-halobenzoate ⇌ CO(2) + catechol + halide + NAD(+)  (intracellular)
   Genes: MetaCyc_GHR7_6610_MONOMER

240. MNXR61477_i, EC 3.8.1.10, 3.8.1.2
   H2O + an (S)-2-haloacid ⇌ (R)-2-hydroxyacid + halide  (intracellular)
   Genes: MetaCyc_GHR7_6767_MONOMER or MetaCyc_GHR7_4125_MONOMER or MetaCyc_GHR7_2101_MONOMER

241. MNXR20901_i, EC 1.14.12.13
   H(+) + NADH(2-) + 2-iodobenzoate + dioxygen ⇌ CO(2) + iodide + catechol + NAD(+)  (intracellular)

242. MNXR64033_i, EC 2.3.1.41
   a cis-delta7-C26:1-[acp] + a malonyl-[acp] ⇌ a cis-delta9-3-oxo-C28:1-[acp] + CO(2) + holo-[acyl-carrier protein]  (intracellular)
   Genes: MetaCyc_GHR7_1154_MONOMER or MetaCyc_GHR7_1158_MONOMER or MetaCyc_GHR7_2837_MONOMER

243. MNXR64035_i, EC 1.1.1.100
   H(+) + a cis-delta9-3-oxo-C28:1-[acp] + NADPH ⇌ a cis-delta9-3-hydroxyC28:1-[acp] + NADP(+)  (intracellular)

244. MNXR63181_i, EC 1.1.1.272
   H(+) + 2-oxobutanoate + NADPH ⇌ 2-hydroxybutyrate + NADP(+)  (intracellular)
   Genes: MetaCyc_GHR7_4723_MONOMER

245. MNXR61445_i, EC 1.1.1.272
   H(+) + a 2-oxocarboxylate + NADPH ⇌ NADP(+) + a D-2-hydroxyacid  (intracellular)
   Genes: MetaCyc_GHR7_4723_MONOMER

246. MNXR23894_i
   H(+) + a cis-vaccen-2-enoyl-[acp] + NADPH ⇌ a cis-vaccenoyl-[acp] + NADP(+)  (intracellular)

247. MNXR37890_i, EC 3.1.2.14
   H(+) + cis-vaccenate + holo-[acyl-carrier protein] ⇌ a cis-vaccenoyl-[acp] + H2O  (intracellular)

248. protein-dithiol:NADP+ oxidoreductase (MNXR7442_i), EC 1.8.1.8
   H(+) + [protein]-disulfide + NADPH ⇌ [protein]-dithiol + NADP(+)  (intracellular)
   Genes: MetaCyc_GHR7_392_MONOMER
   KEGG R03914

249. MNXR62989_i, EC 1.1.1.100
   H(+) + NADPH + 3-oxo-docosapentaenoyl-CoA ⇌ NADP(+) + 3-hydroxy-docosapentaenoyl-CoA  (intracellular)
   Genes: MetaCyc_GHR7_1156_MONOMER or MetaCyc_GHR7_2488_MONOMER

250. MNXR23861_i, EC 1.1.1.100
   H(+) + NADPH + an acetoacetyl-[acp] ⇌ NADP(+) + a (R)-3-hydroxybutanoyl-[acp]  (intracellular)
   Genes: MetaCyc_GHR7_4369_MONOMER or MetaCyc_GHR7_5857_MONOMER or MetaCyc_GHR7_112_MONOMER or MetaCyc_GHR7_567_MONOMER or MetaCyc_GHR7_1156_MONOMER or MetaCyc_GHR7_1954_MONOMER or MetaCyc_GHR7_2488_MONOMER

251. MNXR20006_i, EC 4.2.1.59
   H2O + a crotonyl-[acp] ⇌ a (R)-3-hydroxybutanoyl-[acp]  (intracellular)
   Genes: MetaCyc_GHR7_4369_MONOMER or MetaCyc_GHR7_5857_MONOMER or MetaCyc_GHR7_112_MONOMER or MetaCyc_GHR7_567_MONOMER or MetaCyc_GHR7_1954_MONOMER

252. MNXR62733_i, EC 1.1.1.100
   H(+) + NADPH + 3-oxo-eicosatrienoyl-CoA ⇌ NADP(+) + 3-hydroxy-eicosatrienoyl-CoA  (intracellular)
   Genes: MetaCyc_GHR7_1156_MONOMER or MetaCyc_GHR7_2488_MONOMER

253. MNXR64086_i, EC 1.1.1.100
   H(+) + a cis-delta17-3-oxo-C36:1-[acp] + NADPH ⇌ a cis-delta17-3-hydroxyC36:1-[acp] + NADP(+)  (intracellular)
   Genes: MetaCyc_GHR7_1156_MONOMER or MetaCyc_GHR7_2488_MONOMER